Vitamin B6 metabolism in Dorea longicatena
Subsystem of Dorea_longicatena (ChildrenGutMicrobialGEMs), a genome-scale metabolic model of Dorea longicatena. It holds 7 reactions.

- ATP + Pyridoxal <-> ADP + Pyridoxal phosphate in the cyrosol. ATP:pyridoxal 5'-phosphotransferase (EC 2.7.1.35), no gene assigned.
- ATP + PM <-> ADP + Pyridoxamine phosphate in the cyrosol. ATP:pyridoxal 5'-phosphotransferase (EC 2.7.1.35), no gene assigned.
- ATP + Pyridoxol <-> ADP + Pyridoxine phosphate in the cyrosol. ATP:pyridoxal 5'-phosphotransferase (EC 2.7.1.-), no gene assigned.
- H2O + 4-(Phosphonooxy)-threonine -> H+ + Phosphate + 4-Hydroxy-L-threonine in the cyrosol. O-Phospho-4-hydroxy-L-threonine phospho-lyase (adding water) (EC 4.2.3.1), no gene assigned.
- H2O + NAD + D-Erythrose4-phosphate -> 2 H+ + NADH + 4-Phosphoerythronate in the cyrosol. D-erythrose 4-phosphate:NAD+ oxidoreductase (EC 1.2.1.72), no gene assigned.
- 2-Oxoglutarate + 4-(Phosphonooxy)-threonine <-> L-Glutamate + 2-Oxo-3-hydroxy-4-phosphobutanoate in the cyrosol. O-Phospho-4-hydroxy-L-threonine:2-oxoglutarate aminotransferase (EC 2.6.1.52), no gene assigned.
- H+ + 2-Amino-3-oxo-4-phosphonooxybutyrate -> CO2 + 3-Amino-2-oxopropyl phosphate in the cyrosol. rxn05116, encoded by unknown gene.